One subsystem of Dermacoccus_nishinomiyaensis (opencobra/cobratoolbox), a genome-scale metabolic model of Dermacoccus nishinomiyaensis: 18 reactions and 9 genes.

1. 1-deoxy-D-xylulose 5-phosphate synthase, EC 2.2.1.7
   H+ + pyruvate + Glyceraldehyde 3-phosphate → CO2 + 1-deoxy-D-xylulose 5-phosphate  (cytosol)
   Genes: g.244937.CDS.1542

2. 1-deoxy-D-xylulose reductoisomerase, reversible
   H+ + NADPH + 1-deoxy-D-xylulose 5-phosphate ⇌ NADP+ + 2-C-methyl-D-erythritol 4-phosphate  (cytosol)
   Genes: g.244937.CDS.1079

3. 2-C-methyl-D-erythritol 4-phosphate cytidylyltransferase, EC 2.7.7.60
   H+ + CTP + 2-C-methyl-D-erythritol 4-phosphate → Diphosphate + 4-(cytidine 5-diphospho)-2-C-methyl-D-erythritol  (cytosol)
   Genes: g.244937.CDS.2530

4. 4-(cytidine 5-diphospho)-2-C-methyl-D-erythritol kinase, EC 2.7.1.148
   ATP + 4-(cytidine 5-diphospho)-2-C-methyl-D-erythritol → H+ + ADP + 2-phospho-4-(cytidine 5-diphospho)-2-C-methyl-D-erythritol  (cytosol)
   Genes: g.244937.CDS.2383

5. 2-C-methyl-D-erythritol 2,4-cyclodiphosphate synthase, EC 4.6.1.12
   2-phospho-4-(cytidine 5-diphospho)-2-C-methyl-D-erythritol → CMP + 2-C-methyl-D-erythritol 2,4-cyclodiphosphate  (cytosol)
   Genes: g.244937.CDS.2709

6. 2C-methyl-D-erythritol 2,4 cyclodiphosphate dehydratase
   NADH + 2-C-methyl-D-erythritol 2,4-cyclodiphosphate → H2O + NAD+ + 1-hydroxy-2-methyl-2-(E)-butenyl 4-diphosphate  (cytosol)
   Genes: g.244937.CDS.1330

7. 1-hydroxy-2-methyl-2-(E)-butenyl 4-diphosphate reductase (dmpp), EC 1.17.1.2
   H+ + NADH + 1-hydroxy-2-methyl-2-(E)-butenyl 4-diphosphate → H2O + NAD+ + Dimethylallyl diphosphate  (cytosol)
   Genes: g.244937.CDS.62

8. 4-hydroxy-3-methylbut-2-enyl diphosphate reductase (NADP), reversible
   H+ + NADPH + 1-hydroxy-2-methyl-2-(E)-butenyl 4-diphosphate ⇌ H2O + NADP+ + Dimethylallyl diphosphate  (cytosol)
   Genes: g.244937.CDS.62

9. 1-hydroxy-2-methyl-2-(E)-butenyl 4-diphosphate reductase (ipdp), EC 1.17.1.2
   H+ + NADH + 1-hydroxy-2-methyl-2-(E)-butenyl 4-diphosphate → H2O + NAD+ + Isopentenyl diphosphate  (cytosol)
   Genes: g.244937.CDS.62

10. geranylgeranyltranstransferase, EC 2.5.1.81
   Isopentenyl diphosphate + 2-trans,6-trans,10-trans-geranylgeranyl diphosphate(3-) → Diphosphate + all-trans-Pentaprenyl diphosphate  (cytosol)
   Genes: g.244937.CDS.241

11. trans-pentaprenyltranstransferase, EC 2.5.1.-
   Isopentenyl diphosphate + all-trans-Pentaprenyl diphosphate → Diphosphate + all-trans-Hexaprenyl diphosphate  (cytosol)
   Genes: g.244937.CDS.241

12. trans-hexaprenyltranstransferase, EC 2.5.1.-
   Isopentenyl diphosphate + all-trans-Hexaprenyl diphosphate → Diphosphate + all-trans-Heptaprenyl diphosphate  (cytosol)
   Genes: g.244937.CDS.241

13. all-trans-Heptaprenyltransferase
   Isopentenyl diphosphate + all-trans-Heptaprenyl diphosphate → Diphosphate + all-trans-Octaprenyl diphosphate  (cytosol)
   Genes: g.244937.CDS.241

14. prenyl transferase
   4 Isopentenyl diphosphate + Farnesyl diphosphate → 4 Diphosphate + all-trans-Heptaprenyl diphosphate  (cytosol)

15. isopentenyl-diphosphateNAD(P)+ oxidoreductase
   H+ + NADPH + 1-hydroxy-2-methyl-2-(E)-butenyl 4-diphosphate → H2O + NADP+ + Isopentenyl diphosphate  (cytosol)
   Genes: g.244937.CDS.62

16. geranylgeranyltransferase
   2 2-trans,6-trans,10-trans-geranylgeranyl diphosphate(3-) ⇌ Diphosphate + Prephytoene diphosphate  (cytosol)
   Genes: g.244937.CDS.708

17. geranylgeranyltransferase
   Prephytoene diphosphate ⇌ Diphosphate + Phytoene  (cytosol)
   Genes: g.244937.CDS.708

18. geranylgeranyltransferase
   Prephytoene diphosphate ⇌ Diphosphate + 15-cis-Phytoene  (cytosol)
   Genes: g.244937.CDS.708

Genes: g.244937.CDS.2383, g.244937.CDS.62, g.244937.CDS.1079, g.244937.CDS.1542, g.244937.CDS.708, g.244937.CDS.241, g.244937.CDS.1330, g.244937.CDS.2709, g.244937.CDS.2530

Subsystem: Terpenoid backbone biosynthesis